Arnold2014_WT_cold_Loopless_tpt2 (HAHerrmann/FluxSamplingCol0Fum2): alanine synthesis
Organism: Arabidopsis thaliana
3 reactions and 4 genes.

1. Ala transaminase (AlaTA_h), EC 2.6.1.2
   Glutamate + Pyruvate <-> Alanine + alpha-Ketoglutarate, 2-Oxoglutarate  (chloroplast)
   Genes: GGT1 [AT1G23310] or AOAT2 [AT1G70580] or AlaAT1 [AT1G17290]

2. Ala transaminase (AlaTA_m), EC 2.6.1.2
   Glutamate + Pyruvate -> Alanine + alpha-Ketoglutarate, 2-Oxoglutarate  (mitochondrion)
   Genes: ALAAT2 [AT1G72330] or AlaAT1 [AT1G17290] Closed in the default model.

3. Ala transaminase (AlaTA_p), EC 2.6.1.2
   Pyruvate + Glutamate <-> Alanine + alpha-Ketoglutarate, 2-Oxoglutarate  (peroxisome)
   Genes: GGT1 [AT1G23310] or AOAT2 [AT1G70580]